A KEGG organism pathway
Organism: Streptococcus thermophilus LMG 18311 (Prokaryotes > Bacteria > Bacilli > Streptococcus)
Genes are placed on KEGG's reference pathway by orthology. The organism may not use every step.

Interactions and regulation (reference wiring, genes placed by orthology)
* Bacitracin/Ramoplanin A2/Vancomycin is linked to hk08 (relation type not given).
* hk08 activates rr08 by phosphorylation.
* rr08 induces expression of hk08 and rr08.
* hk06 activates rr06 by phosphorylation.
* hk05 activates rr05 by phosphorylation.
* Bacitracin is linked to the complex of stu1333 [braE] + stu1334 [braD] (relation type not given).
* stu0795 [ciaH] inhibits stu0792 [ciaR].
* stu0792 [ciaR] induces expression of stu0792 [ciaR] and stu0795 [ciaH].
* hk01 activates rr01 by phosphorylation.
* hk04 activates rr04 by phosphorylation.
* rr04 induces expression of labB, labC, hk04 and rr04.
* hk09 activates rr09 by phosphorylation.
* stu1333 [braE] activates hk07.
* hk07 activates rr07 by phosphorylation.
* rr07 induces expression of stu1334 [braD] and stu1333 [braE].

Genes
* pstS (stu1001): phosphate ABC uptake transporter substrate binding protein [K02040]
* htrA (stu2024): exported serine protease [K04771; EC 3.4.21.107]
* hk05 (stu1159): sensor histidine kinase (homolog to HK02/MicB Spn & HK02 Sth & VicK Spy) [K07652; EC 2.7.13.3]
* rr05 (stu1160): response regulator (homolog to RR02/MicA Spn & RR02 Sth &VicR Spy) [K07668]
* dnaA (stu0001): chromosomal replication initiator protein dnaA [K02313]
* stu1381: response regulator (homolog to RR08 Spn) uncoupled, truncated [K10682]
* stu1333: peptide-4 ABC exporter (Pep4E) family, substrate binding/membrane-spanning protein [K19084]
* stu1334: peptide-4 ABC exporter (Pep4E) family, ATP binding protein [K19083]
* hk07 (stu1335): sensor histidine kinase (homolog to HK01Spn & Sth) [K19081; EC 2.7.13.3]
* rr07 (stu1336): response regulator (homolog to RR01Spn & Sth) [K19082]
* dltA (stu0761): D-alanine-activating enzyme [K03367; EC 6.1.1.13]
* dltB (stu0762): integral membrane protein [K03739]
* dltC (stu0763): D-alanyl carrier protein [K14188; EC 6.1.1.13]
* dltD (stu0764): extramembranal protein [K03740]
* stu1256: Conserved hypothetical, predicted membrane protein (TMS14) [K14205; EC 2.3.2.3]
* stu0795: sensor histidine kinase (homolog to ciaH Spn), truncated [K14982; EC 2.7.13.3]
* stu0792: response regulator (homolog to ciaR Spn), truncated [K14983]
* dacB (stu0116): D-alanyl-D-alanine-carboxypeptidase [K07260; EC 3.4.17.14]
* hk01 (stu0318): sensor histidine kinase (homolog to csrS/covS Spy) [K18940; EC 2.7.13.3]
* rr01 (stu0317): response regulator (homolog to csrR/covR Spy) [K18941]
* hk04 (stu0902): sensor histidine kinase (homolog to spaK Bsu) [K20487; EC 2.7.13.3]
* rr04 (stu0901): response regulator (homolog to spaR Bsu & DvnR Cdi) [K20488]
* labB (stu0098): lantibiotic biosynthesis protein [K20483; EC 3.13.2.4]
* labC (stu0099): lantibiotic biosynthesis protein [K20484; EC 3.13.2.4]
* hk09 (stu1687): sensor histidine kinase (homolog to BlpH Spn) [K07706; EC 2.7.13.3]
* rr09 (stu1686): response regulator (homolog to BlpR Spn) [K07707]
* comX (stu0130): transcriptional regulator, competence factor,RNA polymerase sigma factor [K12296]
* oxlT (stu1450): oxalate:formate antiporter [K08177]
* stu0009: conserved hypothetical protein [K01467; EC 3.5.2.6]
* hk06 (stu1326): sensor histidine kinase (homolog to HK11 Spn) [K07778; EC 2.7.13.3]
* rr06 (stu1325): response regulator (homolog to RR11 Spn) [K07693]
* hk08 (stu1421): sensor histidine kinase (homolog to HK03 Spn) [K11617; EC 2.7.13.3]
* rr08 (stu1420): response regulator (homolog to RR03 Spn) [K11618]
* stu1422: Conserved hypothetical, predicted membrane protein (TMS3) [K11622]
* gnlB (stu0495): nitrogen regulatory protein P-II [K04751]
* gnlA (stu1776): glutamine synthetase [K01915; EC 6.3.1.2]
* stu1939: protein-tyrosine phosphatase [K25307; EC 3.1.3.48]

This pathway is Two-component system - Streptococcus thermophilus LMG 18311.
KEGG pathway stl02020
Class: Environmental Information Processing > Signal transduction
